One subsystem of The Consensus Genome-Scale Metabolic Model of Yeast (hongzhonglu/digital_cell_course), a genome-scale metabolic model of Saccharomyces cerevisiae S288C: 12 reactions and 55 genes.

- ADP [mitochondrion] + 3 H+ [cytoplasm] + phosphate [mitochondrion] → ATP [mitochondrion] + 2 H+ [mitochondrion] + H2O [mitochondrion]. ATP synthase (EC 3.6.3.14), encoded by ATP8 and ATP6 and OLI1 and ATP1 and ATP3 and ATP16 and ATP5 and ATP17 and ATP2 and ATP7 and ATP14 and ATP18 and ATP4 and ATP15 and TIM11 and ATP20 and ATP19. PMID 6223276, 10576729.
- diphosphate + H2O → H+ + 2 phosphate in the cytoplasm. inorganic diphosphatase (EC 3.6.1.1), encoded by IPP1. PMID 8224193.
- diphosphate + H2O → H+ + 2 phosphate in the mitochondrion. inorganic diphosphatase (EC 3.6.1.1), encoded by PPA2. PMID 1648084.
- H+ [cytoplasm] + NADH [cytoplasm] + ubiquinone-6 [mitochondrion] → NAD [cytoplasm] + ubiquinol-6 [mitochondrion]. NADH dehydrogenase, cytosolic/mitochondrial (EC 1.6.5.9), encoded by NDE2 or NDE1. PMID 9733747.
- H+ + NADH + ubiquinone-6 → NAD + ubiquinol-6 in the mitochondrion. NADH:ubiquinone oxidoreductase (EC 1.6.5.9), encoded by NDI1.
- 2 ATP [cytoplasm] + H2O [cytoplasm] → 2 ADP [cytoplasm] + H+ [cytoplasm] + polyphosphate [vacuole]. polyphosphate polymerase, c (EC 2.7.4.1), encoded by VTC4. Volatile esters and polyphosphate curation (PR #337)
- H2O + polyphosphate ⇌ H+ + 2 phosphate in the vacuole. polyphosphate phosphohydrolase, v (EC 3.6.1.10, 3.6.1.11), encoded by PPX1 or PPN1. Volatile esters and polyphosphate curation (PR #337)
- H2O + polyphosphate ⇌ H+ + 2 phosphate in the mitochondrion. polyphosphate phosphohydrolase, m (EC 3.6.1.10, 3.6.1.11), encoded by PPX1 or PPN1. Volatile esters and polyphosphate curation (PR #337)
- H2O + polyphosphate ⇌ H+ + 2 phosphate in the nucleus. polyphosphate phosphohydrolase, n (EC 3.6.1.10, 3.6.1.11), encoded by PPX1 or PPN1. Volatile esters and polyphosphate curation (PR #337)
- ferrocytochrome c [mitochondrion] + 1.266 H+ [mitochondrion] + 0.25 oxygen [mitochondrion] → ferricytochrome c [mitochondrion] + 0.633 H+ [cytoplasm] + 0.5 H2O [mitochondrion]. ferrocytochrome-c:oxygen oxidoreductase (EC 1.9.3.1), encoded by (COX1 and COX2 and COX3 and COX9 and CYC7 and COX4 and COX13 and COX6 and COX5B and COX12 and COX8 and COX7) or (COX1 and COX2 and COX3 and COX9 and CYC7 and COX4 and COX13 and COX6 and COX12 and COX8 and COX7 and COX5A) or (COX1 and COX2 and COX3 and COX9 and COX4 and COX13 and COX6 and COX5B and CYC1 and COX12 and COX8 and COX7) or (COX1 and COX2 and COX3 and COX9 and COX4 and COX13 and COX6 and CYC1 and COX12 and COX8 and COX7 and COX5A) or (COX1 and COX2 and COX3 and COX9 and COX23 and COX20 and COX18 and COX16 and COX11 and COX19). PMID 21964735. MetaNetX ID curated (PR #220)
- 2 ferricytochrome c [mitochondrion] + 1.266 H+ [mitochondrion] + ubiquinol-6 [mitochondrion] → 2 ferrocytochrome c [mitochondrion] + 2.532 H+ [cytoplasm] + ubiquinone-6 [mitochondrion]. ubiquinol:ferricytochrome c reductase (EC 1.10.2.2), encoded by (COB and COR1 and QCR7 and RIP1 and CYC7 and QCR6 and QCR9 and QCR10 and QCR8 and CYT1 and QCR2) or (COB and COR1 and QCR7 and RIP1 and QCR6 and QCR9 and QCR10 and QCR8 and CYC1 and CYT1 and QCR2).
- 2 ferricytochrome c [mitochondrion] + 2 thiosulfate [cytoplasm] ⇌ 2 ferrocytochrome c [mitochondrion] + tetrathionate [cytoplasm]. thiosulfate:ferricytochrome-c oxidoreductase (EC 1.8.2.2), no gene assigned. added after the Biolog update (PR #149); R00029;tetrathionate_S Source | MetaNetX ID curated (PR #220) | KEGG ID curated (PR #220) | model.S(2597,3743) curated (PR #222) | model.S(2598,3743) curated (PR #222)

Subsystem: Oxidative phosphorylation